heterolactic fermentation in an organism or community that the file does not name
Subsystem of MAG9 (Sahak212/metabolic_models), a genome-scale metabolic model of an organism or community that the file does not name. It holds 40 reactions and 11 genes.

reaction | equation | compartment | EC | gene rule | PMID
2-phospho-D-glycerate hydro-lyase (phosphoenolpyruvate-forming) | 2-Phospho-D-glycerate <=> H2O + Phosphoenolpyruvate | cytosol | 4.2.1.11 | contig_201_pilon_pilon_211132_212382 or contig_422_pilon_pilon_76864_78099 | -
ATP:pyruvate 2-O-phosphotransferase | H+ + ADP + Phosphoenolpyruvate => Pyruvate + ATP | cytosol | 2.7.1.40 | contig_201_pilon_pilon_358197_359945 or contig_422_pilon_pilon_75259_73529 | -
GTP:pyruvate 2-O-phosphotransferase | H+ + Phosphoenolpyruvate + GDP => Pyruvate + GTP | cytosol | 2.7.1.40 | contig_201_pilon_pilon_358197_359945 or contig_422_pilon_pilon_75259_73529 | -
CTP:pyruvate 2-O-phosphotransferase | H+ + Phosphoenolpyruvate + CDP => Pyruvate + CTP | cytosol | 2.7.1.40 | contig_201_pilon_pilon_358197_359945 or contig_422_pilon_pilon_75259_73529 | -
UTP:pyruvate 2-O-phosphotransferase | H+ + UDP + Phosphoenolpyruvate => Pyruvate + UTP | cytosol | 2.7.1.40 | contig_201_pilon_pilon_358197_359945 or contig_422_pilon_pilon_75259_73529 | -
ITP:pyruvate 2-O-phosphotransferase | H+ + Phosphoenolpyruvate + IDP => Pyruvate + ITP | cytosol | 2.7.1.40 | contig_201_pilon_pilon_358197_359945 or contig_422_pilon_pilon_75259_73529 | -
dATP:pyruvate 2-O-phosphotransferase | H+ + Phosphoenolpyruvate + dADP => Pyruvate + dATP | cytosol | 2.7.1.40 | contig_201_pilon_pilon_358197_359945 or contig_422_pilon_pilon_75259_73529 | -
dGTP:pyruvate 2-O-phosphotransferase | H+ + Phosphoenolpyruvate + dGDP => Pyruvate + dGTP | cytosol | 2.7.1.40 | contig_201_pilon_pilon_358197_359945 or contig_422_pilon_pilon_75259_73529 | -
NTP:pyruvate O2-phosphotransferase | H+ + Phosphoenolpyruvate + NDP => Pyruvate + NTP | cytosol | 2.7.1.40 | contig_201_pilon_pilon_358197_359945 or contig_422_pilon_pilon_75259_73529 | -
Ethanol:NAD+ oxidoreductase | NAD + Ethanol <=> H+ + NADH + Acetaldehyde | cytosol | 1.1.1.1 | contig_201_pilon_pilon_262168_263319 | -
acetaldehyde:NAD+ oxidoreductase (CoA-acetylating) | NAD + CoA + Acetaldehyde <=> H+ + NADH + Acetyl-CoA | cytosol | 1.2.1.10 | - | -
acetyl-CoA:phosphate acetyltransferase | Phosphate + Acetyl-CoA <=> CoA + Acetylphosphate | cytosol | 2.3.1.8 | contig_201_pilon_pilon_571124_572107 | -
D-glucose-6-phosphate aldose-ketose-isomerase | D-glucose-6-phosphate <=> D-fructose-6-phosphate | cytosol | 5.3.1.9 | contig_201_pilon_pilon_183380_184387 | -
beta-D-Glucose 6-phosphate ketol-isomerase | beta-D-Glucose 6-phosphate <=> D-fructose-6-phosphate | cytosol | 5.3.1.9 | contig_201_pilon_pilon_183380_184387 | -
Glycerol:NAD+ oxidoreductase | NAD + Glycerol <=> H+ + NADH + D-Glyceraldehyde | cytosol | 1.1.1.1 | contig_201_pilon_pilon_262168_263319 | -
D-Glyceraldehyde-3-phosphate:NAD+ oxidoreductase(phosphorylating) | Phosphate + NAD + Glyceraldehyde3-phosphate <=> H+ + NADH + 1,3-Bisphospho-D-glycerate | cytosol | 1.2.1.12 | contig_201_pilon_pilon_206429_207433 | -
ATP:3-phospho-D-glycerate 1-phosphotransferase | ATP + 3-Phosphoglycerate <=> ADP + 1,3-Bisphospho-D-glycerate | cytosol | 2.7.2.3 | contig_201_pilon_pilon_207457_208623 | -
butanal:NAD+ oxidoreductase (CoA-acylating) | NAD + CoA + Butanal <=> H+ + NADH + Butyryl-CoA | cytosol | 1.2.1.10 | - | -
2,3-bisphospho-D-glycerate 2-phosphohydrolase | H2O + DPG => Phosphate + 2 H+ + 3-Phosphoglycerate | cytosol | 5.4.2.11, 3.1.3.13 | - | -
2-Phospho-D-glycerate 2,3-phosphomutase | 2-Phospho-D-glycerate <=> 3-Phosphoglycerate | cytosol | 5.4.2.12 | contig_201_pilon_pilon_209530_211056 | -
D-Ribulose-5-phosphate 3-epimerase | D-Ribulose5-phosphate <=> D-Xylulose5-phosphate | cytosol | 5.1.3.1 | contig_201_pilon_pilon_555351_555983 | -
Retinol:NAD+ oxidoreductase | NAD + Retinol <=> H+ + NADH + Retinal | cytosol | 1.1.1.1 | contig_201_pilon_pilon_262168_263319 | -
Propane-1,3-diol:NAD+ 1-oxidoreductase | H+ + NADH + Propanal <=> NAD + Optal | cytosol | 1.1.1.202 | contig_201_pilon_pilon_262168_263319 | -
Phenylethylalcohol:NAD+ oxidoreductase | NAD + 2-phenylethanol <=> H+ + NADH + alpha-Tolualdehyde | cytosol | 1.1.1.1 | contig_201_pilon_pilon_262168_263319 | -
alpha-D-Glucose 6-phosphate ketol-isomerase | D-glucose-6-phosphate <=> beta-D-Glucose 6-phosphate | cytosol | 5.3.1.9 | contig_201_pilon_pilon_183380_184387 | -
3-Phospho-D-erythronate hydro-lyase | 3-Phospho-D-erythronate <=> H2O + Phosphoenol-4-deoxy-3-tetrulosonate | cytosol | 4.2.1.11 | contig_201_pilon_pilon_211132_212382 or contig_422_pilon_pilon_76864_78099 | -
4-Hydroxyphenylethanol:NAD+ oxidoreductase | NAD + Tyrosol <=> H+ + NADH + 4-Hydroxyphenylacetaldehyde | cytosol | 1.1.1.1 | contig_201_pilon_pilon_262168_263319 | -
rxn03282 | NAD + 5beta-Cholestane-3alpha,7alpha,26-triol <=> H+ + NADH + 3alpha,7alpha-Dihydroxy-5beta-cholestan-26-al | cytosol | 1.1.1.1 | contig_201_pilon_pilon_262168_263319 | -
3,4-Dihydroxyphenylethyleneglycol:NAD+ oxidoreductase | NAD + 3,4-Dihydroxyphenylethyleneglycol <=> H+ + NADH + 3,4-Dihydroxymandelaldehyde | cytosol | 1.1.1.1 | contig_201_pilon_pilon_262168_263319 | -
3-Methylbutanol:NAD(P) oxidoreductase | NAD + Isoamyl alcohol <=> H+ + NADH + 3-Methylbutanal | cytosol | 1.1.1.1 | contig_201_pilon_pilon_262168_263319 | -
1-hydroxymethylnaphthalene:NAD+ oxidoreductase | NAD + 1-Naphthalenemethanol <=> H+ + NADH + 1-Naphthaldehyde | cytosol | 1.1.1.1 | contig_201_pilon_pilon_262168_263319 | -
(2-naphthyl)methanol:NAD+ oxidoreductase | NAD + (2-Naphthyl)methanol <=> H+ + NADH + 2-Naphthaldehyde | cytosol | 1.1.1.1 | contig_201_pilon_pilon_262168_263319 | -
Trichloroethanol:NAD+ oxidoreductase | H+ + NADH + Chloral hydrate => H2O + NAD + Trichloroethanol | cytosol | 1.1.1.1 | contig_201_pilon_pilon_262168_263319 | -
alcophosphamide:NAD+ oxidoreductase | H+ + NADH + Aldophosphamide <=> NAD + Alcophosphamide | cytosol | 1.1.1.1 | contig_201_pilon_pilon_262168_263319 | -
2-phenyl-1,3-propanediol monocarbamate:NAD+ oxidoreductase | NAD + 2-Phenyl-1,3-propanediol monocarbamate <=> H+ + NADH + 3-Carbamoyl-2-phenylpropionaldehyde | cytosol | 1.1.1.1 | contig_201_pilon_pilon_262168_263319 | -
4-hydroxy-5-phenyltetrahydro-1,3-oxazin-2-one:NAD+ oxidoreductase | NAD + 4-Hydroxy-5-phenyltetrahydro-1,3-oxazin-2-one <=> H+ + NADH + 5-Phenyl-1,3-oxazinane-2,4-dione | cytosol | 1.1.1.1 | contig_201_pilon_pilon_262168_263319 | -
trans-3-Chloro-2-propene-1-ol:NAD+ oxidoreductase | NAD + trans-3-Chloro-2-propene-1-ol <=> H+ + NADH + 3-Chloroallyl aldehyde | cytosol | 1.1.1.1 | contig_201_pilon_pilon_262168_263319 | -
cis-3-Chloro-2-propene-1-ol:NAD+ oxidoreductase | NAD + cis-3-Chloro-2-propene-1-ol <=> H+ + NADH + cis-3-Chloroallyl aldehyde | cytosol | 1.1.1.1 | contig_201_pilon_pilon_262168_263319 | -
alpha-D-Glucose 6-phosphate ketol-isomerase | 6-O-phosphonato-alpha-D-glucopyranose <=> 6-O-phosphonato-beta-D-fructofuranose | cytosol | 5.3.1.9 | contig_201_pilon_pilon_183380_184387 | -
Ribulose Phosphate 3 Epimerase | L-ribulose-5-phosphate <=> L-Xylulose 5-phosphate | cytosol | 5.1.3.1 | contig_201_pilon_pilon_555351_555983 | -

Genes: contig_201_pilon_pilon_358197_359945, contig_422_pilon_pilon_75259_73529, contig_201_pilon_pilon_571124_572107, contig_201_pilon_pilon_211132_212382, contig_422_pilon_pilon_76864_78099, contig_201_pilon_pilon_262168_263319, contig_201_pilon_pilon_183380_184387, contig_201_pilon_pilon_206429_207433, contig_201_pilon_pilon_207457_208623, contig_201_pilon_pilon_209530_211056, contig_201_pilon_pilon_555351_555983